One subsystem of 1392476.3 (emmamglass/PATHGENN), a genome-scale metabolic model of Staphylococcus aureus subsp. aureus 6850: 3 reactions.
The model file names no subsystems; reactions are grouped by the subsystem or pathway that their identifiers have in BiGG, VMH, KEGG or MetaCyc, so a group may be only a fragment of its pathway.

1. Acyl-Coa:Sn-Glycerol-3-Phosphate 1-O-Acyltransferase, EC 2.3.1.15
   Glycerol-3-phosphate + strcoa → 1-octadecanoyl-sn-glycerol 3-phosphate + CoA  (cytosol)

2. 1-Acylglycerolphosphate Acyltransferase, EC 2.3.1.51
   strcoa + 1-octadecanoyl-sn-glycerol 3-phosphate → (2R)-2,3-bis(octadecanoyloxy)propyl phosphate + CoA  (cytosol)

3. Cytidine Diphosphoglyceride Pyrophosphorylase, EC 2.7.7.41
   CTP + (2R)-2,3-bis(octadecanoyloxy)propyl phosphate → PPi + CDP-1,2-dioctadecanoylglycerol  (cytosol)

Subsystem: superpathway of phospholipid biosynthesis I (bacteria)